mixed acid fermentation in [Clostridium] innocuum
Subsystem of Clostridium_innocuum_HFG2 (aitorres2/Analysis-of-Metabolic-Interactions-in-a-Synthetic-Consortium-Including-Butyrogenic-Gut-Microbes), a genome-scale metabolic model of [Clostridium] innocuum. It holds 41 reactions and 12 genes.

- H+ + ADP + Phosphoenolpyruvate → Pyruvate + ATP in the cytosol. ATP:pyruvate 2-O-phosphotransferase (EC 2.7.1.40), encoded by contig_36_76800_75406. KEGG R00200; MetaNetX MNXR103371.
- Pyruvate + CoA → Formate + Acetyl-CoA in the cytosol. Acetyl-CoA:formate C-acetyltransferase (EC 2.3.1.54), encoded by contig_5_73573_71342. KEGG R00212; MetaNetX MNXR102514.
- NAD + CoA + Acetaldehyde ⇌ H+ + NADH + Acetyl-CoA in the cytosol. acetaldehyde:NAD+ oxidoreductase (CoA-acetylating) (EC 1.2.1.10), no gene assigned. KEGG R00228; MetaNetX MNXR95210.
- Phosphate + Acetyl-CoA ⇌ CoA + Acetylphosphate in the cytosol. acetyl-CoA:phosphate acetyltransferase (EC 2.3.1.8), encoded by contig_49_24209_23253 or contig_5_68079_67129 or contig_53_257834_258751. KEGG R00230; MetaNetX MNXR103319.
- ATP + Acetate ⇌ ADP + Acetylphosphate in the cytosol. ATP:acetate phosphotransferase (EC 2.7.2.15, 2.7.2.1), encoded by contig_3_17228_18412. KEGG R00315; MetaNetX MNXR95269.
- H2O + Acetyl-CoA + Oxaloacetate → H+ + CoA + Citrate in the cytosol. acetyl-CoA:oxaloacetate C-acetyltransferase (thioester-hydrolysing) (EC 2.3.3.16, 2.3.3.1, 4.1.3.7), encoded by contig_58_238409_239773. KEGG R00351; MetaNetX MNXR96920.
- Citrate ⇌ Isocitrate in the cytosol. citrate hydroxymutase (EC 4.2.1.3, 4.2.1.4), encoded by contig_30_21359_19449. KEGG R01324; MetaNetX MNXR95384.
- Isocitrate ⇌ H2O + cis-Aconitate in the cytosol. isocitrate hydro-lyase (cis-aconitate-forming) (EC 4.2.1.3, 4.2.1.4), encoded by contig_30_21359_19449. KEGG R01900; MetaNetX MNXR95387.
- Citrate ⇌ H2O + cis-Aconitate in the cytosol. citrate hydro-lyase (cis-aconitate-forming) (EC 4.2.1.3, 4.2.1.4), encoded by contig_30_21359_19449. KEGG R01325; MetaNetX MNXR95386.
- D-threo-Isocitric acid ⇌ H2O + cis-Aconitate in the cytosol. isocitrate hydro-lyase (cis-aconitate-forming) (EC 4.2.1.3, 4.2.1.4), encoded by contig_30_21359_19449.
- D-erythro-Isocitric acid ⇌ H2O + cis-Aconitate in the cytosol. isocitrate hydro-lyase (cis-aconitate-forming) (EC 4.2.1.3, 4.2.1.4), encoded by contig_30_21359_19449.
- Citrate ⇌ D-threo-Isocitric acid in the cytosol. citrate hydroxymutase (EC 4.2.1.3, 4.2.1.4), encoded by contig_30_21359_19449.
- Citrate ⇌ D-erythro-Isocitric acid in the cytosol. citrate hydroxymutase (EC 4.2.1.3, 4.2.1.4), encoded by contig_30_21359_19449.
- NAD + D-Lactate ⇌ H+ + Pyruvate + NADH in the cytosol. (R)-Lactate:NAD+ oxidoreductase (EC 1.1.1.28), encoded by contig_58_149102_150058. KEGG R00704; MetaNetX MNXR101037.
- H+ + Phosphoenolpyruvate + GDP → Pyruvate + GTP in the cytosol. GTP:pyruvate 2-O-phosphotransferase (EC 2.7.1.40), encoded by contig_36_76800_75406. KEGG R00430; MetaNetX MNXR100460.
- H+ + Phosphoenolpyruvate + CDP → Pyruvate + CTP in the cytosol. CTP:pyruvate 2-O-phosphotransferase (EC 2.7.1.40), encoded by contig_36_76800_75406. KEGG R00572; MetaNetX MNXR103373.
- H+ + UDP + Phosphoenolpyruvate → Pyruvate + UTP in the cytosol. UTP:pyruvate 2-O-phosphotransferase (EC 2.7.1.40), encoded by contig_36_76800_75406. KEGG R00659; MetaNetX MNXR103372.
- H+ + Phosphoenolpyruvate + IDP → Pyruvate + ITP in the cytosol. ITP:pyruvate 2-O-phosphotransferase (EC 2.7.1.40), encoded by contig_36_76800_75406. KEGG R00724; MetaNetX MNXR103374.
- NAD + Ethanol ⇌ H+ + NADH + Acetaldehyde in the cytosol. Ethanol:NAD+ oxidoreductase (EC 1.1.1.1), encoded by contig_46_54014_52830. KEGG R00754; MetaNetX MNXR95725.
- NAD + Glycerol ⇌ H+ + NADH + D-Glyceraldehyde in the cytosol. Glycerol:NAD+ oxidoreductase (EC 1.1.1.1), encoded by contig_46_54014_52830. KEGG R01036; MetaNetX MNXR95709.
- L-Malate ⇌ H2O + Fumarate in the cytosol. (S)-malate hydro-lyase (fumarate-forming) (EC 4.2.1.2), encoded by contig_58_79594_80979 or contig_9_145163_146524. KEGG R01082; MetaNetX MNXR99705.
- H+ + Phosphoenolpyruvate + dADP → Pyruvate + dATP in the cytosol. dATP:pyruvate 2-O-phosphotransferase (EC 2.7.1.40), encoded by contig_36_76800_75406. KEGG R01138; MetaNetX MNXR97145.
- NAD + CoA + Butanal ⇌ H+ + NADH + Butyryl-CoA in the cytosol. butanal:NAD+ oxidoreductase (CoA-acylating) (EC 1.2.1.10), no gene assigned. KEGG R01172; MetaNetX MNXR96320.
- H+ + Phosphoenolpyruvate + dGDP → Pyruvate + dGTP in the cytosol. dGTP:pyruvate 2-O-phosphotransferase (EC 2.7.1.40), encoded by contig_36_76800_75406. KEGG R01858; MetaNetX MNXR95613.
- NAD + Retinol ⇌ H+ + NADH + Retinal in the cytosol. Retinol:NAD+ oxidoreductase (EC 1.1.1.1), encoded by contig_46_54014_52830. KEGG R02124; MetaNetX MNXR103439.
- H+ + Phosphoenolpyruvate + NDP → Pyruvate + NTP in the cytosol. NTP:pyruvate O2-phosphotransferase (EC 2.7.1.40), encoded by contig_36_76800_75406. KEGG R02320; MetaNetX MNXR107441.
- H+ + NADH + Propanal ⇌ NAD + Optal in the cytosol. Propane-1,3-diol:NAD+ 1-oxidoreductase (EC 1.1.1.1), encoded by contig_46_54014_52830. KEGG R02377; MetaNetX MNXR95727.
- NAD + 2-phenylethanol ⇌ H+ + NADH + alpha-Tolualdehyde in the cytosol. Phenylethylalcohol:NAD+ oxidoreductase (EC 1.1.1.1), encoded by contig_46_54014_52830. KEGG R02611; MetaNetX MNXR95722.
- NAD + Tyrosol ⇌ H+ + NADH + 4-Hydroxyphenylacetaldehyde in the cytosol. 4-Hydroxyphenylethanol:NAD+ oxidoreductase (EC 1.1.1.1), encoded by contig_46_54014_52830. KEGG R04304; MetaNetX MNXR108795.
- NAD + 5beta-Cholestane-3alpha,7alpha,26-triol ⇌ H+ + NADH + 3alpha,7alpha-Dihydroxy-5beta-cholestan-26-al in the cytosol. rxn03282 (EC 1.1.1.1), encoded by contig_46_54014_52830. KEGG R04805; MetaNetX MNXR109129.
- NAD + 3,4-Dihydroxyphenylethyleneglycol ⇌ H+ + NADH + 3,4-Dihydroxymandelaldehyde in the cytosol. 3,4-Dihydroxyphenylethyleneglycol:NAD+ oxidoreductase (EC 1.1.1.1), encoded by contig_46_54014_52830. KEGG R04880; MetaNetX MNXR94833.
- NAD + Isoamyl alcohol ⇌ H+ + NADH + 3-Methylbutanal in the cytosol. 3-Methylbutanol:NAD(P) oxidoreductase (EC 1.1.1.1), encoded by contig_46_54014_52830. MetaNetX MNXR95720.
- NAD + 1-Naphthalenemethanol ⇌ H+ + NADH + 1-Naphthaldehyde in the cytosol. 1-hydroxymethylnaphthalene:NAD+ oxidoreductase (EC 1.1.1.1), encoded by contig_46_54014_52830. KEGG R06917; MetaNetX MNXR110642.
- NAD + (2-Naphthyl)methanol ⇌ H+ + NADH + 2-Naphthaldehyde in the cytosol. (2-naphthyl)methanol:NAD+ oxidoreductase (EC 1.1.1.1), encoded by contig_46_54014_52830. KEGG R06927; MetaNetX MNXR110652.
- CoA + 2-Oxobutyrate → Formate + Propionyl-CoA in the cytosol. propanoyl-CoA:formate C-propanoyltransferase (EC 2.3.1.54), encoded by contig_5_73573_71342. KEGG R06987; MetaNetX MNXR102135.
- H+ + NADH + Chloral hydrate → H2O + NAD + Trichloroethanol in the cytosol. Trichloroethanol:NAD+ oxidoreductase (EC 1.1.1.1), encoded by contig_46_54014_52830. KEGG R07105; MetaNetX MNXR110813.
- H+ + NADH + Aldophosphamide ⇌ NAD + Alcophosphamide in the cytosol. alcophosphamide:NAD+ oxidoreductase (EC 1.1.1.1), encoded by contig_46_54014_52830. KEGG R08281; MetaNetX MNXR111836.
- NAD + 2-Phenyl-1,3-propanediol monocarbamate ⇌ H+ + NADH + 3-Carbamoyl-2-phenylpropionaldehyde in the cytosol. 2-phenyl-1,3-propanediol monocarbamate:NAD+ oxidoreductase (EC 1.1.1.1), encoded by contig_46_54014_52830. KEGG R08306; MetaNetX MNXR111858.
- NAD + 4-Hydroxy-5-phenyltetrahydro-1,3-oxazin-2-one ⇌ H+ + NADH + 5-Phenyl-1,3-oxazinane-2,4-dione in the cytosol. 4-hydroxy-5-phenyltetrahydro-1,3-oxazin-2-one:NAD+ oxidoreductase (EC 1.1.1.1), encoded by contig_46_54014_52830. KEGG R08310; MetaNetX MNXR111862.
- NAD + trans-3-Chloro-2-propene-1-ol ⇌ H+ + NADH + 3-Chloroallyl aldehyde in the cytosol. trans-3-Chloro-2-propene-1-ol:NAD+ oxidoreductase (EC 1.1.1.1), encoded by contig_46_54014_52830. KEGG R05233; MetaNetX MNXR109409.
- NAD + cis-3-Chloro-2-propene-1-ol ⇌ H+ + NADH + cis-3-Chloroallyl aldehyde in the cytosol. cis-3-Chloro-2-propene-1-ol:NAD+ oxidoreductase (EC 1.1.1.1), encoded by contig_46_54014_52830. KEGG R05234; MetaNetX MNXR109410.